Cardiolipin Biosynthesis CL(i-13:0/i-18:0/a-25:0/i-14:0) (SMP0058945, PW059879)

Organism: Homo sapiens
Category: Disease

Summary:
Cardiolipin (CL) is an important component of the inner mitochondrial membrane where it constitutes about 20% of the total lipid composition. It is essential for the optimal function of numerous enzymes that are involved in mitochondrial energy metabolism. (Wikipedia) Cardiolipin biosynthesis occurs mainly in the mitochondria, but there also exists an alternative synthesis route for CDP-diacylglycerol that takes place in the endoplasmic reticulum. This second route may supplement this pathway. All membrane-localized enzymes are coloured dark green in the image. First, dihydroxyacetone phosphate (or glycerone phosphate) from glycolysis is used by the cytosolic enzyme glycerol-3-phosphate dehydrogenase [NAD(+)] to synthesize sn-glycerol 3-phosphate. Second, the mitochondrial outer membrane enzyme glycerol-3-phosphate acyltransferase esterifies an acyl-group to the sn-1 position of sn-glycerol 3-phosphate to form 1-acyl-sn-glycerol 3-phosphate (lysophosphatidic acid or LPA). Third, the enzyme 1-acyl-sn-glycerol-3-phosphate acyltransferase converts LPA into phosphatidic acid (PA or 1,2-diacyl-sn-glycerol 3-phosphate) by esterifying an acyl-group to the sn-2 position of the glycerol backbone. PA is then transferred to the inner mitochondrial membrane to continue cardiolipin synthesis. Fourth, magnesium-dependent phosphatidate cytidylyltransferase catalyzes the conversion of PA into CDP-diacylglycerol. Fifth, CDP-diacylglycerol--glycerol-3-phosphate 3-phosphatidyltransferase synthesizes phosphatidylglycerophosphate (PGP). Sixth, phosphatidylglycerophosphatase and protein-tyrosine phosphatase dephosphorylates PGP to form phosphatidylglycerol (PG). Last, cardiolipin synthase catalyzes the synthesis of cardiolipin by transferring a phosphatidyl group from a second CDP-diacylglycerol to PG. It requires a divalent metal cation cofactor. Newly synthesized cardiolipins undergo remodeling, a process carried out by the enzyme tafazzin. A mutated tafazzin gene disrupts this post-synthetic remodeling and causes Barth syndrome (BTHS), an X-linked human disease (PMID: 16973164). BTHS patients seem to lack acyl specificity and consequently, many potential cardiolipin species can exist (PMID: 16226238).

Steps:
1. NADH + Dihydroxyacetone phosphate + Hydrogen Ion => NAD + Glycerol 3-phosphate; enzyme: Glycerol-3-phosphate dehydrogenase [NAD(+)], cytoplasmic (GPD1)
2. Isotridecanoyl-CoA + Glycerol 3-phosphate => Coenzyme A + LPA(i-13:0/0:0); enzyme: Glycerol-3-phosphate acyltransferase 1, mitochondrial (GPAM)
3. LPA(i-13:0/0:0) + Isooctadecanoyl-CoA => Coenzyme A + PA(i-13:0/i-18:0); enzyme: 1-acyl-sn-glycerol-3-phosphate acyltransferase epsilon (AGPAT5)
4. Cytidine triphosphate + PA(i-13:0/i-18:0) => CDP-DG(i-13:0/i-18:0) + Pyrophosphate; enzyme: Phosphatidate cytidylyltransferase 2 (CDS2); EC 2.7.7.41
5. CDP-DG(i-13:0/i-18:0) + Glycerol 3-phosphate => Cytidine monophosphate + PGP(i-13:0/i-18:0); enzyme: CDP-diacylglycerol--glycerol-3-phosphate 3-phosphatidyltransferase, mitochondrial (PGS1); EC 2.7.8.5
6. PGP(i-13:0/i-18:0) + Water => PG(i-13:0/i-18:0) + Phosphate; enzyme: Phosphatidylglycerophosphatase and protein-tyrosine phosphatase 1 (PTPMT1)
7. PG(i-13:0/i-18:0) + CDP-DG(a-25:0/i-14:0) => Cytidine monophosphate + CL(i-13:0/i-18:0/a-25:0/i-14:0); enzyme: Cardiolipin synthase (CRLS1)

Linked pathways:
Glycolysis via Dihydroxyacetone phosphate

Proteins:
Phosphatidate cytidylyltransferase 2 (CDS2, O95674); Cardiolipin synthase (CRLS1, Q9UJA2); CDP-diacylglycerol--glycerol-3-phosphate 3-phosphatidyltransferase, mitochondrial (PGS1, Q32NB8); Glycerol-3-phosphate acyltransferase 1, mitochondrial (GPAM, Q9HCL2); Glycerol-3-phosphate dehydrogenase [NAD(+)], cytoplasmic (GPD1, P21695); Phosphatidylglycerophosphatase and protein-tyrosine phosphatase 1 (PTPMT1, Q8WUK0); 1-acyl-sn-glycerol-3-phosphate acyltransferase epsilon (AGPAT5, Q9NUQ2)

Metabolites:
CDP-DG(a-25:0/i-14:0); CDP-DG(i-13:0/i-18:0); CL(i-13:0/i-18:0/a-25:0/i-14:0); Coenzyme A; Cytidine monophosphate; Cytidine triphosphate; Dihydroxyacetone phosphate; Glycerol 3-phosphate; Hydrogen Ion; Isooctadecanoyl-CoA; Isotridecanoyl-CoA; LPA(i-13:0/0:0); NAD; NADH; PA(i-13:0/i-18:0); PG(i-13:0/i-18:0); PGP(i-13:0/i-18:0); Phosphate; Pyrophosphate; Water

References:
PMID 16678169, PMID 21173190, PMID 22409430, PMID 18238778, PMID 16460752, PMID 24549054, PMID 7772607, PMID 14702039, PMID 17974005